One subsystem of P3_A11 (Mvgnu/glyclact), a genome-scale metabolic model of an organism or community that the file does not name: 28 reactions and 29 genes.
The model file names no subsystems; reactions are grouped by the subsystem or pathway that their identifiers have in BiGG, VMH, KEGG or MetaCyc, so a group may be only a fragment of its pathway.

reaction | equation | compartment | EC | gene rule | PMID
Phosphoribosylaminoimidazole carboxylase (mutase rxn) | 5-amino-1-(5-phospho-D-ribosyl)imidazole-4-carboxylate ⇌ 5-phosphoribosyl-5-carboxyaminoimidazole | cytosol | 5.4.99.18 | BMIGEFGA_02786 | -
Aspartate carbamoyltransferase | L-Aspartate + Carbamoyl phosphate → N-Carbamoyl-L-aspartate + H+ + Phosphate | cytosol | 2.1.3.2 | BMIGEFGA_02519 or (BMIGEFGA_02519 and BMIGEFGA_02520) | -
Dihydroorotase | (S)-Dihydroorotate + H2O ⇌ N-Carbamoyl-L-aspartate + H+ | cytosol | 3.5.2.3 | BMIGEFGA_01520 or BMIGEFGA_02535 | -
CTP synthase (glutamine) | ATP + L-Glutamine + H2O + UTP → ADP + CTP + L-Glutamate + 2 H+ + Phosphate | cytosol | 6.3.4.2 | BMIGEFGA_00704 or BMIGEFGA_01610 | -
Dihydoorotic acid dehydrogenase (quinone8) | (S)-Dihydroorotate + Ubiquinone-8 → Orotate + Ubiquinol-8 | cytosol | - | BMIGEFGA_01430 | -
Orotate phosphoribosyltransferase | Orotidine 5'-phosphate + Diphosphate ⇌ Orotate + 5-Phospho-alpha-D-ribose 1-diphosphate | cytosol | 2.4.2.10 | BMIGEFGA_03156 | -
Glutamine phosphoribosyldiphosphate amidotransferase | L-Glutamine + H2O + 5-Phospho-alpha-D-ribose 1-diphosphate → L-Glutamate + Diphosphate + 5-Phospho-beta-D-ribosylamine | cytosol | 2.4.2.14 | BMIGEFGA_00587 | -
Phosphoribosylglycinamide synthase | ATP + Glycine + 5-Phospho-beta-D-ribosylamine ⇌ ADP + N1-(5-Phospho-D-ribosyl)glycinamide + H+ + Phosphate | cytosol | 6.3.4.13 | BMIGEFGA_04102 | -
Phosphoribosylglycinamide formyltransferase | 10-Formyltetrahydrofolate + N1-(5-Phospho-D-ribosyl)glycinamide ⇌ N2-Formyl-N1-(5-phospho-D-ribosyl)glycinamide + H+ + 5,6,7,8-Tetrahydrofolate | cytosol | 2.1.2.2 | BMIGEFGA_03512 | -
Phosphoribosylformylglycinamidine synthase | ATP + N2-Formyl-N1-(5-phospho-D-ribosyl)glycinamide + L-Glutamine + H2O → ADP + 2-(Formamido)-N1-(5-phospho-D-ribosyl)acetamidine + L-Glutamate + 2 H+ + Phosphate | cytosol | 6.3.5.3 | BMIGEFGA_03567 | -
Phosphoribosylaminoimidazole synthase | ATP + 2-(Formamido)-N1-(5-phospho-D-ribosyl)acetamidine → ADP + 5-amino-1-(5-phospho-D-ribosyl)imidazole + H+ + Phosphate | cytosol | 6.3.3.1 | BMIGEFGA_03511 | -
Phosphoribosylaminoimidazole carboxylase | 5-amino-1-(5-phospho-D-ribosyl)imidazole + ATP + Bicarbonate → 5-phosphoribosyl-5-carboxyaminoimidazole + ADP + H+ + Phosphate | cytosol | 6.3.4.18 | BMIGEFGA_02787 | -
Phosphoribosylaminoimidazolecarboxamide formyltransferase | 10-Formyltetrahydrofolate + 5-Amino-1-(5-Phospho-D-ribosyl)imidazole-4-carboxamide ⇌ 5-Formamido-1-(5-phospho-D-ribosyl)imidazole-4-carboxamide + 5,6,7,8-Tetrahydrofolate | cytosol | 2.1.2.3 | BMIGEFGA_04101 | -
IMP cyclohydrolase | H2O + IMP ⇌ 5-Formamido-1-(5-phospho-D-ribosyl)imidazole-4-carboxamide | cytosol | 2.1.2.3, 3.5.4.10 | BMIGEFGA_04101 | -
GAR transformylase-T | ATP + Formate + N1-(5-Phospho-D-ribosyl)glycinamide → ADP + N2-Formyl-N1-(5-phospho-D-ribosyl)glycinamide + H+ + Phosphate | cytosol | 2.1.2.- | BMIGEFGA_00177 | -
Dihydroorotic acid (menaquinone-8) | (S)-Dihydroorotate + Menaquinone 8 → Menaquinol 8 + Orotate | cytosol | - | BMIGEFGA_01430 | -
Orotidine-5'-phosphate decarboxylase | H+ + Orotidine 5'-phosphate → CO2 + UMP | cytosol | 4.1.1.23 | BMIGEFGA_02179 | -
Phosphoribosylaminoimidazolesuccinocarboxamide synthase | 5-amino-1-(5-phospho-D-ribosyl)imidazole-4-carboxylate + L-Aspartate + ATP → (S)-2-[5-Amino-1-(5-phospho-D-ribosyl)imidazole-4-carboxamido]succinate + ADP + H+ + Phosphate | cytosol | 6.3.2.6 | BMIGEFGA_03495 | -
Adenylosuccinate lyase | (S)-2-[5-Amino-1-(5-phospho-D-ribosyl)imidazole-4-carboxamido]succinate ⇌ 5-Amino-1-(5-Phospho-D-ribosyl)imidazole-4-carboxamide + Fumarate | cytosol | 4.3.2.2 | BMIGEFGA_01589 | -
Adenylsuccinate lyase | N6-(1,2-Dicarboxyethyl)-AMP ⇌ AMP + Fumarate | cytosol | 4.3.2.2 | BMIGEFGA_01589 | -
Pseudouridine kinase | ATP + Pseudouridine → ADP + H+ + Pseudouridine 5 phosphate | cytosol | - | - | -
YUMP synthetase | Alpha-D-Ribose 5-phosphate + Uracil ⇌ H2O + Pseudouridine 5 phosphate | cytosol | - | BMIGEFGA_00683 or BMIGEFGA_01098 or (BMIGEFGA_00500 and BMIGEFGA_03606) or (BMIGEFGA_00593 and BMIGEFGA_01098) | -
Adenylosuccinate synthase | L-Aspartate + GTP + IMP → N6-(1,2-Dicarboxyethyl)-AMP + GDP + 2 H+ + Phosphate | cytosol | 6.3.4.4 | BMIGEFGA_02610 | -
Guanylate kinase  GMPdATP | DATP + GMP ⇌ DADP + GDP | cytosol | 2.7.4.8 | - | -
GMP reductase | GMP + 2 H+ + NADPH → IMP + NADP+ + Ammonium | cytosol | 1.7.1.7 | BMIGEFGA_02304 | -
IMP dehydrogenase | H2O + IMP + NAD+ → H+ + NADH + Xanthosine 5'-phosphate | cytosol | 1.1.1.205 | BMIGEFGA_03520 | -
GMP synthase | ATP + Ammonium + Xanthosine 5'-phosphate → AMP + GMP + 2 H+ + Diphosphate | cytosol | 6.3.5.2 | BMIGEFGA_03519 | -
GMP synthase | ATP + L-Glutamine + H2O + Xanthosine 5'-phosphate → AMP + L-Glutamate + GMP + 2 H+ + Diphosphate | cytosol | 6.3.5.2 | BMIGEFGA_03519 | -

Subsystem: Purine and Pyrimidine Biosynthesis